GCA_900200035.1 (dienerlab/2026_strain_course): L-aspartate biosynthesis
Organism: an organism or community that the file does not name
7 reactions and 4 genes.

reaction | equation | compartment | EC | gene rule | PMID
L-Aspartate:2-oxoglutarate aminotransferase | 2-Oxoglutarate + L-Aspartate <-> L-Glutamate + Oxaloacetate | cytosol | 2.6.1.1, 2.6.1.57, 2.6.1.27 | FZTC01000007_1_6 or FZTC01000009_1_54 or FZTC01000015_1_898 or FZTC01000017_1_27 | -
L-Phenylalanine:2-oxoglutarate aminotransferase | 2-Oxoglutarate + L-Phenylalanine <-> L-Glutamate + Phenylpyruvate | cytosol | 2.6.1.1, 2.6.1.57, 2.6.1.27 | FZTC01000007_1_6 or FZTC01000009_1_54 or FZTC01000015_1_898 or FZTC01000017_1_27 | -
L-Tyrosine:2-oxoglutarate aminotransferase | 2-Oxoglutarate + L-Tyrosine <-> L-Glutamate + p-hydroxyphenylpyruvate | cytosol | 2.6.1.1, 2.6.1.57, 2.6.1.27 | FZTC01000007_1_6 or FZTC01000009_1_54 or FZTC01000015_1_898 or FZTC01000017_1_27 | -
L-Cysteine:2-oxoglutarate aminotransferase | 2-Oxoglutarate + L-Cysteine <-> L-Glutamate + Mercaptopyruvate | cytosol | 2.6.1.1, 2.6.1.57, 2.6.1.27 | FZTC01000007_1_6 or FZTC01000009_1_54 or FZTC01000015_1_898 or FZTC01000017_1_27 | -
L-Cysteate:2-oxoglutarate aminotransferase | 2-Oxoglutarate + L-Cysteate <-> L-Glutamate + 3-Sulfopyruvate | cytosol | 2.6.1.1, 2.6.1.57, 2.6.1.27 | FZTC01000007_1_6 or FZTC01000009_1_54 or FZTC01000015_1_898 or FZTC01000017_1_27 | -
3-Sulfino-L-alanine:2-oxoglutarate aminotransferase | 2-Oxoglutarate + 3-Sulfinoalanine <-> L-Glutamate + 3-Sulfinopyruvate | cytosol | 2.6.1.1, 2.6.1.57, 2.6.1.27 | FZTC01000007_1_6 or FZTC01000009_1_54 or FZTC01000015_1_898 or FZTC01000017_1_27 | -
L-erythro-4-Hydroxyglutamate:2-oxoglutarate aminotransferase | 2-Oxoglutarate + (2S,4R)-2-amino-4-hydroxypentanedioate <-> L-Glutamate + (2R)-2-hydroxy-4-oxopentanedioate | cytosol | 2.6.1.1, 2.6.1.57, 2.6.1.27 | FZTC01000007_1_6 or FZTC01000009_1_54 or FZTC01000015_1_898 or FZTC01000017_1_27 | -